1263003.0 (lanl/friendlyNets): Vitamin B6 metabolism
Organism: Firmicutes bacterium CAG:129
5 reactions and 3 genes.
The model file names no subsystems; reactions are grouped by the subsystem or pathway that their identifiers have in BiGG, VMH, KEGG or MetaCyc, so a group may be only a fragment of its pathway.

- Pyridoxal + ATP -> Pyridoxal phosphate + ADP + H+ in the cytosol. ATP:pyridoxal 5'-phosphotransferase (EC 2.7.1.35), encoded by CCZ45798.1.
- 4-(Phosphonooxy)-threonine + H2O -> 4-Hydroxy-L-threonine + Phosphate in the cytosol. O-Phospho-4-hydroxy-L-threonine phospho-lyase (adding water) (EC 4.2.3.1), encoded by CCZ45518.1.
- Pyridoxol + ATP -> Pyridoxine phosphate + ADP + H+ in the cytosol. ATP:pyridoxine 5'-phosphotransferase (EC 2.7.1.-, 2.7.1.35), encoded by CCZ45798.1.
- PM + ATP -> Pyridoxamine phosphate + ADP + H+ in the cytosol. ATP:pyridoxal 5'-phosphotransferase (EC 2.7.1.35), encoded by CCZ45798.1.
- 2-Oxoglutarate + 4-(Phosphonooxy)-threonine <-> 2-Oxo-3-hydroxy-4-phosphobutanoate + L-Glutamate in the cytosol. O-Phospho-4-hydroxy-L-threonine:2-oxoglutarate aminotransferase (EC 2.6.1.52), encoded by CCZ45686.1.

Genes: CCZ45798.1, CCZ45518.1, CCZ45686.1